AGORA2 Coprococcus sp HPP0048: Cholesterol metabolism
Organism: Coprococcus sp HPP0048
4 reactions and 3 genes.

- Dimethylallyl diphosphate + Isopentenyl diphosphate -> Geranyl diphosphate + Diphosphate in the cytosol. Dimethylallyltranstransferase (EC 2.5.1.1), encoded by HMPREF1216_RS03730 and unknown genes.
- Geranyl diphosphate + Isopentenyl diphosphate -> Farnesyl diphosphate + Diphosphate in the cytosol. Geranyltranstransferase (EC 2.5.1.10), encoded by unknown genes and HMPREF1216_RS03730 and unknown gene.
- Farnesyl diphosphate + Isopentenyl diphosphate -> 2-trans,6-trans,10-trans-geranylgeranyl diphosphate(3-) + Diphosphate in the cytosol. Farnesyltranstransferase (EC 2.5.1.29), encoded by HMPREF1216_RS05130.
- Farnesyl diphosphate + Isopentenyl diphosphate -> Diphosphate + trans,trans,cis-Geranylgeranyl diphosphate in the cytosol. Farnesyltranstransferase (Trans, Trans, Cis-Geranylgeranyl Diphosphate-Generating) (EC 2.5.1.-), encoded by HMPREF1216_RS03565.

Genes: HMPREF1216_RS03730, HMPREF1216_RS05130, HMPREF1216_RS03565